Cell wall biosynthesis in Escherichia coli STEC C165 02
Subsystem of AGORA2 Escherichia coli STEC C165 02, a genome-scale metabolic model of Escherichia coli STEC C165 02, version 2.01. It holds 36 reactions and 22 genes.

reaction | equation | compartment | EC | gene rule | PMID
ETHAAL: Ethanolamine ammonia-lyase | Ethanolamine => Acetaldehyde + Ammonium | cytosol | 4.3.1.7 | BD21_RS16070 or BD21_RS16065 | -
G1PACT: glucosamine-1-phosphate N-acetyltransferase | Acetyl-CoA + D-Glucosamine 1-phosphate => N-Acetyl-D-glucosamine 1-phosphate + CoA + H+ | cytosol | 2.3.1.157 | 754085.3.4512_5_4.peg | -
GLNSP1: glutamine synthetase (uaaAgld) | ATP + Ammonium + Undecaprenyl-diphospho-N-acetylmuramoyl-(N-acetylglucosamine)-L-alanyl-D-glutamyl-L-lysyl-D-alanyl-D-alanine => ADP + H+ + phosphate + Undecaprenyl-diphospho-N-acetylmuramoyl-(N-acetylglucosamine)-L-alanyl-D-glutaminyl-L-lysyl-D-alanyl-D-alanine | cytosol | 6.3.1.2 | BD21_RS24160 | -
HBCD: 3-hydroxybutyryl-CoA dehydrogenase | 3-hydroxyadipyl-CoA + NAD+ => 2 H+ + NADH + 3-Oxoadipyl-CoA | cytosol | 1.1.1.157 | - | -
HDG3PACT: Hexadecanoyl(palmitoyl)-glycerol-3-phosphate O-acyltransferase | Glycerol 3-phosphate + fa6coa,Iso-C16:0 CoA Isohexadecanoyl-CoA <=> 1-hexadecanoyl-sn-glycerol 3-phosphate + CoA | cytosol | - | BD21_RS00865 or (BD21_RS19710 and BD21_RS08830) | -
PGAMT: phosphoglucosamine mutase | D-Glucosamine 1-phosphate <=> D-Glucosamine 6-phosphate | cytosol | 5.4.2.10 | 754085.3.3929_3.peg | -
SGAT: Stearoyl-glycerol-3-phosphate O-acyltransferase | Glycerol 3-phosphate + Stearoyl-CoA (n-C18:0CoA) => 1-octadecanoyl-sn-glycerol 3-phosphate + CoA | cytosol | - | BD21_RS00865 or (BD21_RS19710 and BD21_RS08830) | -
TDG3PACT: Tetradecanoyl-CoA(myristoyl)-glycerol-3-phosphate O-acyltransferase | Glycerol 3-phosphate + Tetradecanoyl-CoA (n-C14:0CoA) <=> 1-tetradecanoyl-sn-glycerol 3-phosphate + CoA | cytosol | - | BD21_RS00865 or (BD21_RS19710 and BD21_RS08830) | -
TDPAGTA: dTDP-4-amino-4,6-dideoxy-D-glucose transaminase | dTDP-4-dehydro-6-deoxy-alpha-D-glucose(2-) + L-glutamate => 2-Oxoglutarate + dTDP-4-amino-4,6-dideoxy-D-galactose | cytosol | 2.6.1.59 | BD21_RS23720 | -
TDPADGAT: dTDP-4-amino-4,6-dideoxy-D-glucose acetyltransferase | Acetyl-CoA + dTDP-4-amino-4,6-dideoxy-D-galactose => CoA + dTDP-4-acetamido-4,6-dideoxy-D-galactose + H+ | cytosol | 2.3.1.210 | BD21_RS23715 | -
TDPDRE: DTDP-4-Dehydrorhamnose 3, 5-Epimerase | dTDP-4-dehydro-6-deoxy-alpha-D-glucose(2-) => dTDP-4-dehydro-6-deoxy-L-mannose(2-) | cytosol | 5.1.3.13 | - | -
TECA5S140: myristoyl-lipoteichoic acid synthesis (n=24), linked, N-acetylglucosamine substituted | Myristoyllipoteichoic acid (n=24), linked, unsubstituted + 24 UDP-N-acetyl-alpha-D-glucosamine(2-) <=> 24 H+ + Myristoyllipoteichoic acid (n=24), linked, N-acetyl-D-glucosamine + 24 UDP | cytosol | 2.7.8.- | BD21_RS23685 | -
TECA5S160: palmitoyl-lipoteichoic acid synthesis (n=24), linked, N-acetylglucosamine substituted | Palmitoyllipoteichoic acid (n=24), linked, unsubstituted + 24 UDP-N-acetyl-alpha-D-glucosamine(2-) <=> 24 H+ + Palmitoyllipoteichoic acid (n=24), linked, N-acetyl-D-glucosamine + 24 UDP | cytosol | 2.7.8.- | BD21_RS23685 | -
TECA5S180: stearoyl-lipoteichoic acid synthesis (n=24), linked, N-acetylglucosamine substituted | Stearoyllipoteichoic acid (n=24), linked, unsubstituted + 24 UDP-N-acetyl-alpha-D-glucosamine(2-) <=> 24 H+ + Stearoyllipoteichoic acid (n=24), linked, N-acetyl-D-glucosamine + 24 UDP | cytosol | 2.7.8.- | BD21_RS23685 | -
TECA5SAI15: anteisopentadecanoyl-lipoteichoic acid synthesis (n=24), linked, N-acetylglucosamine substituted | Anteisopentadecanoyllipoteichoic acid (n=24), linked, unsubstituted + 24 UDP-N-acetyl-alpha-D-glucosamine(2-) <=> Anteisopentadecanoyllipoteichoic acid (n=24), linked, N-acetyl-D-glucosamine + 24 H+ + 24 UDP | cytosol | 2.7.8.- | BD21_RS23685 | -
TECA5SAI17: anteisoheptadecanoyl-lipoteichoic acid synthesis (n=24), linked, N-acetylglucosamine substituted | Anteisoheptadecanoyllipoteichoic acid (n=24), linked, unsubstituted + 24 UDP-N-acetyl-alpha-D-glucosamine(2-) <=> Anteisoheptadecanoyllipoteichoic acid (n=24), linked, N-acetyl-D-glucosamine + 24 H+ + 24 UDP | cytosol | 2.7.8.- | BD21_RS23685 | -
TECA5SI14: isotetradecanoyl-lipoteichoic acid synthesis (n=24), linked, N-acetylglucosamine substituted | Isotetradecanoyllipoteichoic acid (n=24), linked, unsubstituted + 24 UDP-N-acetyl-alpha-D-glucosamine(2-) <=> 24 H+ + Isotetradecanoyllipoteichoic acid (n=24), linked, N-acetyl-D-glucosamine + 24 UDP | cytosol | 2.7.8.- | BD21_RS23685 | -
TECA5SI15: isopentadecanoyl-lipoteichoic acid synthesis (n=24), linked, N-acetylglucosamine substituted | Isopentadecanoyllipoteichoic acid (n=24), linked, unsubstituted + 24 UDP-N-acetyl-alpha-D-glucosamine(2-) <=> 24 H+ + Isopentadecanoyllipoteichoic acid (n=24), linked, N-acetyl-D-glucosamine + 24 UDP | cytosol | 2.7.8.- | BD21_RS23685 | -
TECA5SI16: isohexadecanoyl-lipoteichoic acid synthesis (n=24), linked, N-acetylglucosamine substituted | Isohexadecanoyllipoteichoic acid (n=24), linked, unsubstituted + 24 UDP-N-acetyl-alpha-D-glucosamine(2-) <=> 24 H+ + Isohexadecanoyllipoteichoic acid (n=24), linked, N-acetyl-D-glucosamine + 24 UDP | cytosol | 2.7.8.- | BD21_RS23685 | -
TECA5SI17: isoheptadecanoyl-lipoteichoic acid synthesis (n=24), linked, N-acetylglucosamine substituted | Isoheptadecanoyllipoteichoic acid (n=24), linked, unsubstituted + 24 UDP-N-acetyl-alpha-D-glucosamine(2-) <=> 24 H+ + Isoheptadecanoyllipoteichoic acid (n=24), linked, N-acetyl-D-glucosamine + 24 UDP | cytosol | 2.7.8.- | BD21_RS23685 | -
UAPGR: UDP-N-acetylenolpyruvoylglucosamine reductase | H+ + NADPH + UDP-N-acetyl-3-O-(1-carboxyvinyl)-D-glucosamine => NADP+ + UDP-N-acetylmuramate | cytosol | 1.1.1.158 | BD21_RS24945 | -
UAMAS: UDP-N-acetylmuramoyl-L-alanine synthetase | L-alanine + ATP + UDP-N-acetylmuramate => ADP + H+ + phosphate + UDP-N-acetylmuramoyl-L-alanine | cytosol | 6.3.2.8 | BD21_RS03180 | -
UAMAGS: UDP-N-acetylmuramoyl-L-alanyl-D-glutamate synthetase | ATP + D-Glutamate + UDP-N-acetylmuramoyl-L-alanine => ADP + H+ + phosphate + UDP-N-acetylmuramoyl-L-alanyl-D-glutamate | cytosol | 6.3.2.9 | BD21_RS03165 | -
UAAGDS: UDP-N-acetylmuramoyl-L-alanyl-D-glutamyl-meso-2,6-diaminopimelate synthetase | meso-2,6-Diaminoheptanedioate + ATP + UDP-N-acetylmuramoyl-L-alanyl-D-glutamate => ADP + H+ + phosphate + UDP-N-acetylmuramoyl-L-alanyl-D-gamma-glutamyl-meso-2,6-diaminopimelate | cytosol | 6.3.2.13 | BD21_RS03150 | -
UGMDDS: UDP-N-acetylmuramoyl-L-alanyl-D-glutamyl-meso-2,6-diaminopimeloyl-D-alanyl-D-alanine synthetase | D-Alanyl-D-alanine + ATP + UDP-N-acetylmuramoyl-L-alanyl-D-gamma-glutamyl-meso-2,6-diaminopimelate => ADP + H+ + phosphate + UDP-N-acetylmuramoyl-L-alanyl-D-glutamyl-meso-2,6-diaminopimeloyl-D-alanyl-D-alanine | cytosol | 6.3.2.15 | - | -
PAPPT3: phospho-N-acetylmuramoyl-pentapeptide-transferase (meso-2,6-diaminopimelate) | Undecaprenyl phosphate + UDP-N-acetylmuramoyl-L-alanyl-D-glutamyl-meso-2,6-diaminopimeloyl-D-alanyl-D-alanine => Undecaprenyl-diphospho-N-acetylmuramoyl-L-alanyl-D-glutamyl-meso-2,6-diaminopimeloyl-D-alanyl-D-alanine + UMP | cytosol | 2.7.8.13 | BD21_RS03160 | -
UAGPT3: UDP-N-acetylglucosamine-N-acetylmuramyl-(pentapeptide)pyrophosphoryl-undecaprenol N-acetylglucosamine transferase | UDP-N-acetyl-alpha-D-glucosamine(2-) + Undecaprenyl-diphospho-N-acetylmuramoyl-L-alanyl-D-glutamyl-meso-2,6-diaminopimeloyl-D-alanyl-D-alanine => H+ + Undecaprenyl-diphospho-N-acetylmuramoyl-(N-acetylglucosamine)-L-ala-D-glu-meso-2,6-diaminopimeloyl-D-ala-D-ala + UDP | cytosol | 2.4.1.227 | BD21_RS03175 | -
GLNSP3: glutamine synthetase (uaagmda) | ATP + Ammonium + Undecaprenyl-diphospho-N-acetylmuramoyl-(N-acetylglucosamine)-L-ala-D-glu-meso-2,6-diaminopimeloyl-D-ala-D-ala => ADP + H+ + phosphate + Undecaprenyl-diphospho-N-acetylmuramoyl-(N-acetylglucosamine)-L-alanyl-D-glutaminyl-meso-2,6-diaminopimeloyl-D-alanyl-D-alanine | cytosol | 6.3.1.2 | BD21_RS24160 | -
PEPGLY: Peptidoglycan subunit synthesis | Peptidoglycan polymer (n-1 subunits) + H+ + Undecaprenyl-diphospho-N-acetylmuramoyl-(N-acetylglucosamine)-L-ala-D-glu-meso-2,6-diaminopimeloyl-D-ala-D-ala => Peptidoglycan polymer (n subunits) + CO2 + Undecaprenyl diphosphate | cytosol | - | BD21_RS03480 or BD21_RS21335 | -
UDCPDP: undecaprenyl-diphosphatase | H2O + Undecaprenyl diphosphate => H+ + phosphate + Undecaprenyl phosphate | cytosol | 3.6.1.27 | BD21_RS19700 | -
ACGAMT: UDP-N-acetylglucosamine:undecaprenylphosphate N-acetylglucosamine -1-phosphate transferase | UDP-N-acetyl-alpha-D-glucosamine(2-) + Undecaprenyl phosphate => UMP + Undecaprenyl diphospho N-acetyl-glucosamine | cytosol | 2.7.8.33 | BD21_RS23685 | -
PAPPT2: phospho-N-acetylmuramoyl-pentapeptide-transferase (gamma-glutamate) | UDP-N-acetylmuramoyl-L-alanyl-gamma-D-glutamyl-L-lysyl-D-alanyl-D-alanine + Undecaprenyl phosphate => Undecaprenyl-diphospho-N-acetylmuramoyl-L-alanyl-gamma-D-glutamyl-L-lysyl-D-alanyl-D-alanine + UMP | cytosol | 2.7.8.13 | BD21_RS03160 | -
UAGPT2: UDP-N-acetylglucosamine-N-acetylmuramyl-(pentapeptide)pyrophosphoryl-undecaprenol N-acetylglucosamine transferase | Undecaprenyl-diphospho-N-acetylmuramoyl-L-alanyl-gamma-D-glutamyl-L-lysyl-D-alanyl-D-alanine + UDP-N-acetyl-alpha-D-glucosamine(2-) => H+ + Undecaprenyl-diphospho-N-acetylmuramoyl-(N-acetylglucosamine)-L-alanyl-gamma-D-glutamyl-L-lysyl-D-alanyl-D-alanine + UDP | cytosol | 2.4.1.227 | BD21_RS03175 | -
GLNSP2: glutamine synthetase (uaaGgla) | ATP + Ammonium + Undecaprenyl-diphospho-N-acetylmuramoyl-(N-acetylglucosamine)-L-alanyl-gamma-D-glutamyl-L-lysyl-D-alanyl-D-alanine => ADP + H+ + phosphate + Undecaprenyl-diphospho-N-acetylmuramoyl-(N-acetylglucosamine)-L-alanyl-D-isoglutaminyl-L-lysyl-D-alanyl-D-alanine | cytosol | 6.3.1.2 | BD21_RS24160 | -
UDCPDPS: Undecaprenyl diphosphate synthase | Farnesyl diphosphate + 8 Isopentenyl diphosphate => 8 Diphosphate + Undecaprenyl diphosphate | cytosol | 2.5.1.31 | BD21_RS03595 | -
URFGTT | 2-Octaprenyl-6-methoxy-1,4-benzoquinone + S-Adenosyl-L-methionine => 2-Octaprenyl-3-methyl-6-methoxy-1,4-benzoquinone + S-Adenosyl-L-homocysteine + H+ | cytosol | 2.1.1.- | 754085.3.4605_13.peg | -